O-glycan degradation in Streptococcus mutans U2B
Subsystem of AGORA2 Streptococcus mutans U2B, a genome-scale metabolic model of Streptococcus mutans U2B, version 2.01. It holds 5 reactions and 2 genes.

reaction | equation | compartment | EC | gene rule | PMID
GD1b synthase | CMP-N-acetyl-beta-neuraminate(2-) + ganglioside GM1 ⇌ CMP + GD1b + H+ | cytosol | - | SMU101_RS08165 | -
GD2 synthase | N-Acetyl-D-galactosaminyl-1,4-beta-N-acetylneuraminyl-2,3-alpha-D- galactosyl-1,4-beta-D-glucosylceramide + CMP-N-acetyl-beta-neuraminate(2-) ⇌ CMP + GD2 + H+ | cytosol | - | SMU101_RS08165 | -
GQ1 synthase | CMP-N-acetyl-beta-neuraminate(2-) + GT1a ⇌ CMP + GQ1 + H+ | cytosol | - | SMU101_RS08165 | -
GT1b synthase | CMP-N-acetyl-beta-neuraminate(2-) + N-acetylneuraminosyl-D-galactosyl-N-acetyl-D-galactosaminyl-(N-acetylneuraminosyl)-D-galactosyl-D-glucosylceramide dianion ⇌ CMP + GT1b + H+ | cytosol | - | SMU101_RS08165 | -
Sialidase, Cytosol (Neu2) | GT1b + H2O → N-acetylneuraminate + GD1b | cytosol | - | SMU101_RS04510 | -

Genes: SMU101_RS08165, SMU101_RS04510